A KEGG organism pathway
Organism: Aeromonas sp. ASNIH3 (Prokaryotes > Bacteria > other Gammaproteobacteria > Aeromonas)
The steps and any description are KEGG's general ones. This genome's genes are matched to them by orthology.

[Genes]
- C2U39_09220: AMP-dependent synthetase [K01897; EC 6.2.1.3]
- C2U39_10640: long-chain-fatty-acid--CoA ligase FadD [K01897; EC 6.2.1.3]
- C2U39_18380: long-chain fatty acid--CoA ligase [K01897; EC 6.2.1.3]
- C2U39_03550: NAD(+) diphosphatase [K03426; EC 3.6.1.22]
- C2U39_15050: NADP-dependent isocitrate dehydrogenase [K00031; EC 1.1.1.42]
- C2U39_09905: hydroxymethylglutaryl-CoA lyase [K01640; EC 4.1.3.4]
- C2U39_20045: catalase [K03781; EC 1.11.1.6]
- C2U39_01720: superoxide dismutase [Mn] [K04564; EC 1.15.1.1]
- C2U39_06685: superoxide dismutase [Fe] [K04564; EC 1.15.1.1]

The pathway described above: Peroxisome - Aeromonas sp. ASNIH3
KEGG pathway aea04146
Class: Cellular Processes > Transport and catabolism

Peroxisomes are essential organelles that play a key role in redox signalling and lipid homeostasis. They contribute to many crucial metabolic processes such as fatty acid oxidation, biosynthesis of ether lipids and free radical detoxification. The biogenesis of peroxisomes starts with the early peroxins PEX3, PEX16 and PEX19 and proceeds via several steps. The import of membrane proteins into peroxisomes needs PEX19 for recognition, targeting and insertion via docking at PEX3. Matrix proteins in the cytosol are recognized by peroxisomal targeting signals (PTS) and transported to the docking complex at the peroxisomal membrane. Peroxisomes' deficiencies lead to severe and often fatal inherited peroxisomal disorders (PD). PDs are usually classified in two groups. The first group is disorders of peroxisome biogenesis which include Zellweger syndrome, and the second group is single peroxisomal enzyme deficiencies.
